# Carbon fixation in photosynthetic organisms - Mycoplasmopsis californica HAZ160_1
KEGG pathway mcm00710
Organism: Mycoplasmopsis californica HAZ160_1 (Prokaryotes > Bacteria > Mycoplasmatota > Mycoplasmopsis)
Projected from a reference pathway through KEGG orthologs, so not all of it need apply to this organism.
Only part of this genome's gene assignments is listed here.
Class: Metabolism > Energy metabolism

Reductive pentose phosphate cycle (Calvin cycle) (module M00165, partly present)
1. CO2 + D-Ribulose 1,5-bisphosphate => 3-Phospho-D-glycerate. Reaction R00024.
2. 3-Phospho-D-glycerate => 3-Phospho-D-glyceroyl phosphate. ATP + 3-Phospho-D-glycerate <=> ADP + 3-Phospho-D-glyceroyl phosphate (R01512, EC 2.7.2.3). Catalysed by phosphoglycerate kinase: pgk (MCAL160_0599).
3. 3-Phospho-D-glyceroyl phosphate => D-Glyceraldehyde 3-phosphate. D-Glyceraldehyde 3-phosphate + Orthophosphate + NAD+ <=> 3-Phospho-D-glyceroyl phosphate + NADH + H+ (R01061, EC 1.2.1.12). Catalysed by glyceraldehyde 3-phosphate dehydrogenase (phosphorylating): gapA (MCAL160_0726).
4. D-Glyceraldehyde 3-phosphate <=> Glycerone phosphate (R01015, EC 5.3.1.1). Catalysed by triosephosphate isomerase (TIM): tpiA (MCAL160_0602).
5. D-Glyceraldehyde 3-phosphate + Glycerone phosphate => D-Fructose 1,6-bisphosphate. D-Fructose 1,6-bisphosphate <=> Glycerone phosphate + D-Glyceraldehyde 3-phosphate (R01068, EC 4.1.2.13). Catalysed by fructose-bisphosphate aldolase, class II: fba (MCAL160_0937).
6. D-Fructose 1,6-bisphosphate => D-Fructose 6-phosphate. Reaction R00762.
7. D-Fructose 6-phosphate + D-Glyceraldehyde 3-phosphate <=> D-Erythrose 4-phosphate + D-Xylulose 5-phosphate (R01067, EC 2.2.1.1). Catalysed by transketolase: tktA (MCAL160_0612).
8. D-Erythrose 4-phosphate + Glycerone phosphate => Sedoheptulose 1,7-bisphosphate. Sedoheptulose 1,7-bisphosphate <=> Glycerone phosphate + D-Erythrose 4-phosphate (R01829, EC 4.1.2.13). Catalysed by fructose-bisphosphate aldolase, class II: fba.
9. From the product of step 7: D-Erythrose 4-phosphate + D-Fructose 6-phosphate => Sedoheptulose 7-phosphate + D-Glyceraldehyde 3-phosphate. Reaction R08575.
10. From the product of step 8: Sedoheptulose 1,7-bisphosphate => Sedoheptulose 7-phosphate. Reaction R01845.
11. Sedoheptulose 7-phosphate + D-Glyceraldehyde 3-phosphate <=> D-Ribose 5-phosphate + D-Xylulose 5-phosphate (R01641, EC 2.2.1.1). Catalysed by transketolase: tktA.
12. D-Ribose 5-phosphate <=> D-Ribulose 5-phosphate (R01056, EC 5.3.1.6). Catalysed by ribose 5-phosphate isomerase B: rpi (MCAL160_0087).
13. From the product of step 11: D-Xylulose 5-phosphate => D-Ribulose 5-phosphate. D-Ribulose 5-phosphate <=> D-Xylulose 5-phosphate (R01529, EC 5.1.3.1). Catalysed by ribulose-phosphate 3-epimerase: rpe (MCAL160_0777).
14. D-Ribulose 5-phosphate => D-Ribulose 1,5-bisphosphate. Reaction R01523.
